cerevisiaeMod3 (notblank/Sacaromises-B-and-C): Methionine Metabolism
Organism: Saccharomyces cerevisiae S288C
16 reactions and 15 genes.
The model file names no subsystems; reactions are grouped by the subsystem or pathway that their identifiers have in BiGG, VMH, KEGG or MetaCyc, so a group may be only a fragment of its pathway.

1. Cystathione b lyase  peroxisomal (CYSTLp), EC 4.4.1.8
   L-Cystathionine + H2O → L-Homocysteine + Ammonium + Pyruvate  (peroxisome/glyoxysome)
   Genes: STR3

2. Homoserine O trans acetylase (HSERTA), EC 2.3.1.31
   Acetyl-CoA + L-Homoserine ⇌ O Acetyl L homoserine + CoA  (cytosol)
   Genes: MET2

3. O acetylhomoserine  thiol  lyase (AHSERL), EC 2.5.1.49
   O Acetyl L homoserine + Methanethiol → Acetate + H+ + L-Methionine  (cytosol)
   Genes: MET17

4. Methionine adenosyltransferase (METAT), EC 2.5.1.6
   ATP + H2O + L-Methionine → S-Adenosyl-L-methionine + Phosphate + Diphosphate  (cytosol)
   Genes: SAM2 or SAM1

5. Diphthine synthase (DIPS), EC 2.1.1.98
   S-Adenosyl-L-methionine + 2 3 Carboxy 3 aminopropyl L histidine → S-Adenosyl-L-homocysteine + 2 3 Carboxy 3 methylammonio propyl L histidine + H+  (cytosol)
   Genes: DPH5

6. Adenosylhomocysteinase (AHCi), EC 3.3.1.1
   S-Adenosyl-L-homocysteine + H2O → Adenosine + L-Homocysteine  (cytosol)
   Genes: SAH1

7. Cystathionine beta synthase (CYSTS), EC 4.2.1.22
   L-Homocysteine + L-Serine → L-Cystathionine + H2O  (cytosol)
   Genes: CYS4

8. Cystathionine g lyase (CYSTGL), EC 4.4.1.1
   L-Cystathionine + H2O → 2-Oxobutanoate + L-Cysteine + Ammonium  (cytosol)
   Genes: CYS3

9. O succinylhomoserine lyase  elimination   reversible (SHSL4r), EC 2.5.1.48, 4.2.99.9, 4.3.1
   H2O + O-Succinyl-L-homoserine ⇌ 2-Oxobutanoate + H+ + Ammonium + Succinate  (cytosol)
   Genes: YML082W

10. Metb1 (rev) (METB1), EC 2.5.1.48
   O Acetyl L homoserine + L-Cysteine → Acetate + L-Cystathionine + H+  (cytosol)
   Genes: STR2

11. Cystathionine b-lyase (CYSTL), EC 4.4.1.8
   L-Cystathionine + H2O → L-Homocysteine + Ammonium + Pyruvate  (cytosol)
   Genes: IRC7

12. Homocysteine S-methyltransferase (HCYSMT), EC 2.1.1, 2.1.1.10
   S-Adenosyl-L-methionine + L-Homocysteine → S-Adenosyl-L-homocysteine + H+ + L-Methionine  (cytosol)
   Genes: SAM4 or MHT1

13. Methionine synthase (METS), EC 2.1.1.13
   5-Methyltetrahydrofolate + L-Homocysteine → H+ + L-Methionine + 5,6,7,8-Tetrahydrofolate  (cytosol)
   Genes: MET6

14. 5 methyltetrahydropteroyltriglutamate homocysteine S methyltransferase (MHPGLUT), EC 2.1.1.14
   L-Homocysteine + 5 Methyltetrahydropteroyltri L glutamate → Tetrahydropteroyltri L glutamate + L-Methionine  (cytosol)
   Genes: MET6

15. O-succinylhomoserine lyase (L-cysteine) (SHSL1), EC 2.5.1.48
   L-Cysteine + O-Succinyl-L-homoserine → L-Cystathionine + H+ + Succinate  (cytosol)

16. O acetylhomoserine  thiol  lyase (AHSERL2), EC 2.5.1.49
   O Acetyl L homoserine + Hydrogen sulfide → Acetate + H+ + L-Homocysteine  (cytosol)
   Genes: MET17